KBase model GCF_000019285.1: Pantothenate and CoA biosynthesis
Organism: Francisella philomiragia subsp. philomiragia ATCC 25017
11 reactions and 8 genes.
The model file names no subsystems; reactions are grouped by the subsystem or pathway that their identifiers have in BiGG, VMH, KEGG or MetaCyc, so a group may be only a fragment of its pathway.

- ATP + PAN <-> ADP + H+ + 4-phosphopantothenate in the cytosol. ATP:pantothenate 4'-phosphotransferase (EC 2.7.1.33), encoded by FPHI_RS06925 and FPHI_RS05255.
- CTP + L-Cysteine + 4-phosphopantothenate -> PPi + CMP + 2 H+ + (R)-4'-Phosphopantothenoyl-L-cysteine in the cytosol. (R)-4'-Phosphopantothenate:L-cysteine ligase (EC 6.3.2.5), encoded by FPHI_RS09855.
- H+ + (R)-4'-Phosphopantothenoyl-L-cysteine -> CO2 + Phosphopantetheine in the cytosol. N-[(R)-4'-Phosphopantothenoyl]-L-cysteine carboxy-lyase (EC 4.1.1.36), encoded by FPHI_RS09855.
- ATP + Phosphopantetheine <-> PPi + Dephospho-CoA in the cytosol. ATP:pantetheine-4'-phosphate adenylyltransferase (EC 2.7.7.3), encoded by FPHI_RS00600.
- ATP + Dephospho-CoA -> ADP + CoA + H+ in the cytosol. ATP:dephospho-CoA 3'-phosphotransferase (EC 2.7.1.24), encoded by FPHI_RS05950.
- ATP + L-Cysteine + 4-phosphopantothenate -> PPi + AMP + 2 H+ + (R)-4'-Phosphopantothenoyl-L-cysteine in the cytosol. (R)-4'-Phosphopantothenate:L-cysteine ligase (EC 6.3.2.5, 6.3.2.51), encoded by FPHI_RS09855.
- NADP + Pantoate <-> NADPH + H+ + 2-Dehydropantoate in the cytosol. (R)-Pantoate:NADP+ 2-oxidoreductase (EC 1.1.1.169), encoded by FPHI_RS08065.
- H2O + 3-Methyl-2-oxobutanoate + 5-10-Methylenetetrahydrofolate <-> Tetrahydrofolate + 2-Dehydropantoate in the cytosol. 5,10-Methylenetetrahydrofolate:3-methyl-2-oxobutanoate hydroxymethyltransferase (EC 2.1.2.11), encoded by FPHI_RS06940.
- NADPH + H+ + ALCTT <-> NADP + 2,3-Dihydroxy-isovalerate in the cytosol. 2,3-Dihydroxy-3-methylbutanoate:NADP+ oxidoreductase (isomerizing) (EC 1.1.1.86), encoded by FPHI_RS08065.
- 2,3-Dihydroxy-isovalerate -> H2O + 3-Methyl-2-oxobutanoate in the cytosol. 2,3-Dihydroxy-3-methylbutanoate hydro-lyase (EC 4.2.1.9), encoded by FPHI_RS08050.
- CoA + apo-ACP -> Adenosine 3-5-bisphosphate + ACP in the cytosol. CoA:apo-[acyl-carrier-protein] pantetheinephosphotransferase (EC 2.7.8.-, 2.7.8.7), no gene assigned.